One subsystem of bin_10_unicycler (gzampieri/coco_paper), a genome-scale metabolic model of an organism or community that the file does not name: 5 reactions and 3 genes.
The model file names no subsystems; reactions are grouped by the subsystem or pathway that their identifiers have in BiGG, VMH, KEGG or MetaCyc, so a group may be only a fragment of its pathway.

reaction | equation | compartment | EC | gene rule | PMID
Lacaldehyde reductase (R-propane-1,2-diol forming) | H+ + D-Lactaldehyde + NADH <-> (R)-Propane-1,2-diol + NAD+ | cytosol | 1.1.1.77 | bin_10_unicycler__2_257 | -
Methylglyoxal synthase | Dihydroxyacetone phosphate -> Methylglyoxal + Phosphate | cytosol | 4.2.3.3 | none (spontaneous) | -
L-Lactaldehyde:NADP+ 1-oxidoreductase | H+ + Methylglyoxal + NADPH -> L-Lactaldehyde + NADP+ | cytosol | 1.2.1.49 | - | -
Lactoylglutathione lyase | Reduced glutathione + Methylglyoxal -> (R)-S-Lactoylglutathione | cytosol | 4.4.1.5 | bin_10_unicycler__8_111 | -
Hydroxyacylglutathione hydrolase | H2O + (R)-S-Lactoylglutathione -> Reduced glutathione + H+ + D-Lactate | cytosol | 3.1.2.6 | bin_10_unicycler__4_144 | -

Genes: bin_10_unicycler__4_144, bin_10_unicycler__2_257, bin_10_unicycler__8_111

Subsystem: Methylglyoxal Metabolism